One subsystem of GCF_000020425.1-checkpoint (canc1993/cheshire-gapfilling), a genome-scale metabolic model of an organism or community that the file does not name: 10 reactions and 2 genes.
The model file names no subsystems; reactions are grouped by the subsystem or pathway that their identifiers have in BiGG, VMH, KEGG or MetaCyc, so a group may be only a fragment of its pathway.

reaction | equation | compartment | EC | gene rule | PMID
Ketogluconate transport via diffusion  extracellular to periplasm | 2-Dehydro-D-gluconate [extracellular space] <=> 2-Dehydro-D-gluconate [periplasm] | several | - | - | -
4-Hydroxybenzoate transport (extracellular) | 4-Hydroxybenzoate [extracellular space] <=> 4-Hydroxybenzoate [periplasm] | several | - | - | -
CHOLS LPAREN ex RPAREN | Choline sulfate [extracellular space] <=> Choline sulfate [periplasm] | several | - | WP_012578277.1 | -
Fe-enterobactin transport via ton system (extracellular) | Fe-enterobactin [extracellular space] + H+ [periplasm] => H+ [cytosol] + Fe-enterobactin [periplasm] | several | - | - | -
Guanine transport via diffusion (extracellular to periplasm) | Guanine [extracellular space] <=> Guanine [periplasm] | several | - | - | -
Bicarbonate transport via diffusion (extracellular to periplasm) | Bicarbonate [extracellular space] <=> Bicarbonate [periplasm] | several | - | - | -
Maltohexaose transport via diffusion (extracellular to periplasm) irreversible | Maltohexaose [extracellular space] => Maltohexaose [periplasm] | several | - | - | -
MaltoseMaltotriose transport via diffusion (extracellular to periplasm) irreversible | Maltose [extracellular space] => Maltose [periplasm] | several | - | - | -
Protoheme transport irreversible out via diffusion (periplasm to extracellular) | Protoheme [periplasm] => Protoheme [extracellular space] | several | - | - | -
Salmochelin S4 Fe III transport via ton system extracellular | H+ [periplasm] + Salmochelin-S4-Fe-III [extracellular space] => H+ [cytosol] + Salmochelin-S4-Fe-III [periplasm] | several | - | WP_080517977.1 | -

Genes: WP_012578277.1, WP_080517977.1

Subsystem: Transport, Outer Membrane